A KEGG organism pathway
Organism: Congregicoccus parvus (Prokaryotes > Bacteria > Verrucomicrobiota > Congregicoccus)
Derived from the reference map by orthology, which does not show that the pathway is active here.
Only part of this genome's gene assignments is listed here.

## Reaction sequence 1 (genes listed for only part of it)
(1) Sulfate <=> Adenylyl sulfate. ATP + Sulfate <=> Diphosphate + Adenylyl sulfate (R00529, EC 2.7.7.4). Catalysed by sulfate adenylyltransferase subunit 2: cysD (ASA1KI_25750).
(2) Adenylyl sulfate <=> 3'-Phosphoadenylyl sulfate. ATP + Adenylyl sulfate <=> ADP + 3'-Phosphoadenylyl sulfate (R00509, EC 2.7.1.25). Catalysed by adenylylsulfate kinase: cysC (ASA1KI_25740).
(3) 3'-Phosphoadenylyl sulfate <=> Sulfite. Reaction R02021.
(4) Sulfite <=> Hydrogen sulfide. Hydrogen sulfide + 3 NADP+ + 3 H2O <=> Sulfite + 3 NADPH + 3 H+ (R00858, EC 1.8.1.2). Catalysed by sulfite reductase (NADPH) hemoprotein beta-component: cysI (ASA1KI_19650).

## Reaction sequence 2
(1) Phosphoenolpyruvate + CO2 <=> Oxaloacetate. Orthophosphate + Oxaloacetate <=> H2O + Phosphoenolpyruvate + CO2 (R00345, EC 4.1.1.31). Catalysed by phosphoenolpyruvate carboxylase: ppc (ASA1KI_13140).
(2) Oxaloacetate <=> (S)-Malate. (S)-Malate + NAD+ <=> Oxaloacetate + NADH + H+ (R00342, EC 1.1.1.37). Catalysed by malate dehydrogenase: ASA1KI_03250.

## Reaction sequence 3 (genes listed for only part of it)
(1) Acetyl-CoA <=> Pyruvate. 2 Reduced ferredoxin + Acetyl-CoA + CO2 + 2 H+ <=> 2 Oxidized ferredoxin + Pyruvate + CoA (R01196, EC 1.2.7.1). Catalysed by pyruvate-ferredoxin/flavodoxin oxidoreductase: nifJ (ASA1KI_26840). Alternatively: Pyruvate + CoA + Oxidized flavodoxin <=> Acetyl-CoA + CO2 + Reduced flavodoxin (R10866, EC 1.2.8.1). Catalysed by pyruvate-ferredoxin/flavodoxin oxidoreductase: nifJ.
(2) Pyruvate <=> Phosphoenolpyruvate. ATP + Pyruvate + Orthophosphate <=> AMP + Phosphoenolpyruvate + Diphosphate (R00206, EC 2.7.9.1). Catalysed by pyruvate, orthophosphate dikinase: ppdK (ASA1KI_38510).
(3) Phosphoenolpyruvate <=> Oxaloacetate. Reaction R00345 (ppc), as in step 1 of reaction sequence 2.
  Alternative to steps 2-3: Pyruvate <=> Oxaloacetate. ATP + Pyruvate + HCO3- <=> ADP + Orthophosphate + Oxaloacetate (R00344, EC 6.4.1.1). Catalysed by pyruvate carboxylase subunit B: oadA (ASA1KI_13550).
(4) Oxaloacetate <=> (S)-Malate. Reaction R00342 (ASA1KI_03250), as in step 2 of reaction sequence 2.
(5) (S)-Malate <=> Fumarate. (S)-Malate <=> Fumarate + H2O (R01082, EC 4.2.1.2). Catalysed by fumarate hydratase, class I: fumB (ASA1KI_38760); fumarate hydratase, class II: fumC (ASA1KI_34820).
(6) Fumarate <=> Succinate. Quinone + Succinate <=> Hydroquinone + Fumarate (R02164, EC 1.3.5.1). Catalysed by succinate dehydrogenase flavoprotein subunit: ASA1KI_05720.
(7) Succinate <=> Succinyl-CoA. ATP + Succinate + CoA <=> ADP + Orthophosphate + Succinyl-CoA (R00405, EC 6.2.1.5). Catalysed by succinyl-CoA synthetase alpha subunit: sucD (ASA1KI_46270); succinyl-CoA synthetase beta subunit: sucC (ASA1KI_46260).
(8) Succinyl-CoA <=> 2-Oxoglutarate. Reaction R01197.
(9) 2-Oxoglutarate <=> Isocitrate. Isocitrate + NADP+ <=> 2-Oxoglutarate + CO2 + NADPH + H+ (R00267, EC 1.1.1.42). Catalysed by isocitrate dehydrogenase: ASA1KI_40500.
(10) Isocitrate <=> cis-Aconitate. Isocitrate <=> cis-Aconitate + H2O (R01900, EC 4.2.1.3). Catalysed by aconitate hydratase A / 2-methylisocitrate dehydratase: acnA (ASA1KI_20690).
(11) cis-Aconitate <=> Citrate. Citrate <=> cis-Aconitate + H2O (R01325, EC 4.2.1.3). Catalysed by aconitate hydratase A / 2-methylisocitrate dehydratase: acnA.
(12) Citrate <=> (3S)-Citryl-CoA. Reaction R01322.
(13) (3S)-Citryl-CoA <=> Oxaloacetate + Acetyl-CoA. Reaction R00354.

## Reaction sequence 4 (genes listed for only part of it)
(1) beta-D-Glucose 6-phosphate <=> D-Glucono-1,5-lactone 6-phosphate. beta-D-Glucose 6-phosphate + NADP+ <=> D-Glucono-1,5-lactone 6-phosphate + NADPH + H+ (R02736, EC 1.1.1.363, 1.1.1.49). Catalysed by glucose-6-phosphate 1-dehydrogenase: zwf (ASA1KI_41490). Alternatively: beta-D-Glucose 6-phosphate + NAD+ <=> D-Glucono-1,5-lactone 6-phosphate + NADH + H+ (R10907, EC 1.1.1.363). Catalysed by glucose-6-phosphate 1-dehydrogenase: zwf.
(2) D-Glucono-1,5-lactone 6-phosphate <=> 6-Phospho-D-gluconate. Reaction R02035.
(3) 6-Phospho-D-gluconate <=> D-Ribulose 5-phosphate. 6-Phospho-D-gluconate + NADP+ <=> D-Ribulose 5-phosphate + CO2 + NADPH + H+ (R01528, EC 1.1.1.44). Catalysed by 6-phosphogluconate dehydrogenase: gndA (ASA1KI_07580). Alternatively: 6-Phospho-D-gluconate + NAD+ <=> D-Ribulose 5-phosphate + CO2 + NADH + H+ (R10221, EC 1.1.1.343). Catalysed by 6-phosphogluconate dehydrogenase: gndA.
(4) D-Ribulose 5-phosphate <=> D-Xylulose 5-phosphate (R01529, EC 5.1.3.1). Catalysed by ribulose-phosphate 3-epimerase: rpe (ASA1KI_26110).
(5) From the product of step 3: D-Ribulose 5-phosphate <=> D-Ribose 5-phosphate. D-Ribose 5-phosphate <=> D-Ribulose 5-phosphate (R01056, EC 5.3.1.6). Catalysed by ribose 5-phosphate isomerase B: rpiB (ASA1KI_46310).
(6) D-Ribose 5-phosphate + D-Xylulose 5-phosphate <=> Sedoheptulose 7-phosphate + D-Glyceraldehyde 3-phosphate. Reaction R01641.
(7) Sedoheptulose 7-phosphate + D-Glyceraldehyde 3-phosphate <=> D-Erythrose 4-phosphate + D-Fructose 6-phosphate. Reaction R08575.
(8) D-Erythrose 4-phosphate + D-Xylulose 5-phosphate <=> D-Fructose 6-phosphate + D-Glyceraldehyde 3-phosphate. Reaction R01067.
(9) D-Fructose 6-phosphate <=> alpha-D-Glucose 6-phosphate. alpha-D-Glucose 6-phosphate <=> D-Fructose 6-phosphate (R13199, EC 5.3.1.9). Catalysed by glucose-6-phosphate isomerase: ASA1KI_31100.
(10) alpha-D-Glucose 6-phosphate <=> beta-D-Glucose 6-phosphate (R02739, EC 5.1.3.15, 5.3.1.9). Catalysed by glucose-6-phosphate 1-epimerase: ASA1KI_00220; glucose-6-phosphate isomerase: ASA1KI_31100.

## Reaction sequence 5 (genes listed for only part of it)
(1) D-Ribulose 5-phosphate + Formaldehyde <=> D-arabino-Hex-3-ulose 6-phosphate. Reaction R05338.
(2) D-arabino-Hex-3-ulose 6-phosphate <=> D-Fructose 6-phosphate. Reaction R05339.
(3) D-Fructose 6-phosphate <=> D-Fructose 1,6-bisphosphate. ATP + D-Fructose 6-phosphate <=> ADP + D-Fructose 1,6-bisphosphate (R00756, EC 2.7.1.11). Catalysed by ATP-dependent phosphofructokinase / diphosphate-dependent phosphofructokinase: ASA1KI_40390.
(4) D-Fructose 1,6-bisphosphate <=> D-Glyceraldehyde 3-phosphate. D-Fructose 1,6-bisphosphate <=> Glycerone phosphate + D-Glyceraldehyde 3-phosphate (R01068, EC 4.1.2.13). Catalysed by fructose-bisphosphate aldolase, class II: fba (ASA1KI_30410).

## Further reactions
  Acetyl-CoA <=> Malonyl-CoA. ATP + Acetyl-CoA + HCO3- <=> ADP + Orthophosphate + Malonyl-CoA (R00742, EC 6.4.1.2). Catalysed by acetyl-CoA carboxylase, biotin carboxylase subunit: accC (ASA1KI_04530); acetyl-CoA carboxylase carboxyl transferase subunit alpha: ASA1KI_18720; acetyl-CoA carboxylase carboxyl transferase subunit beta: accD (ASA1KI_18240).
  (S)-Methylmalonyl-CoA <=> (R)-Methylmalonyl-CoA. (R)-Methylmalonyl-CoA <=> (S)-Methylmalonyl-CoA (R02765, EC 5.1.99.1). Catalysed by methylmalonyl-CoA/ethylmalonyl-CoA epimerase: mce (ASA1KI_14550).
  (R)-Methylmalonyl-CoA <=> Succinyl-CoA (R00833, EC 5.4.99.2). Catalysed by methylmalonyl-CoA mutase: scpA (ASA1KI_14530).
  (2S)-Ethylmalonyl-CoA <=> (2R)-Ethylmalonyl-CoA (R09979, EC 5.1.99.1). Catalysed by methylmalonyl-CoA/ethylmalonyl-CoA epimerase: mce.
  Isocitrate <=> Oxalosuccinate. Isocitrate + NADP+ <=> Oxalosuccinate + NADPH + H+ (R01899, EC 1.1.1.42). Catalysed by isocitrate dehydrogenase: ASA1KI_40500.
  Oxalosuccinate <=> 2-Oxoglutarate. Oxalosuccinate <=> 2-Oxoglutarate + CO2 (R00268, EC 1.1.1.42). Catalysed by isocitrate dehydrogenase: ASA1KI_40500.
  3-Phospho-D-glyceroyl phosphate <=> D-Glyceraldehyde 3-phosphate. D-Glyceraldehyde 3-phosphate + Orthophosphate + NAD+ <=> 3-Phospho-D-glyceroyl phosphate + NADH + H+ (R01061, EC 1.2.1.12). Catalysed by glyceraldehyde 3-phosphate dehydrogenase (phosphorylating): gap (ASA1KI_41220).
  D-Glyceraldehyde 3-phosphate <=> Glycerone phosphate (R01015, EC 5.3.1.1). Catalysed by triosephosphate isomerase (TIM): tpiA (ASA1KI_41200).
  D-Erythrose 4-phosphate + Glycerone phosphate <=> Sedoheptulose 1,7-bisphosphate. Sedoheptulose 1,7-bisphosphate <=> Glycerone phosphate + D-Erythrose 4-phosphate (R01829, EC 4.1.2.13). Catalysed by fructose-bisphosphate aldolase, class II: fba.
  2-Phospho-D-glycerate <=> Phosphoenolpyruvate. 2-Phospho-D-glycerate <=> Phosphoenolpyruvate + H2O (R00658, EC 4.2.1.11). Catalysed by enolase 1/2/3: eno (ASA1KI_25790).
  Acetyl phosphate <=> Acetyl-CoA. Acetyl-CoA + Orthophosphate <=> CoA + Acetyl phosphate (R00230, EC 2.3.1.8). Catalysed by phosphate acetyltransferase: pta_2 (ASA1KI_41100); phosphate acetyltransferase: pta_1 (ASA1KI_13920).
  Acetate <=> Acetyl-CoA. ATP + Acetate + CoA <=> AMP + Diphosphate + Acetyl-CoA (R00235, EC 6.2.1.1). Catalysed by acetyl-CoA synthetase: acs (ASA1KI_36780).
  10-Formyltetrahydrofolate <=> 5,10-Methenyltetrahydrofolate. 5,10-Methenyltetrahydrofolate + H2O <=> 10-Formyltetrahydrofolate + H+ (R01655, EC 3.5.4.9). Catalysed by methylenetetrahydrofolate dehydrogenase (NADP+) / methenyltetrahydrofolate cyclohydrolase: folD (ASA1KI_45140).
  5,10-Methenyltetrahydrofolate <=> 5,10-Methylenetetrahydrofolate. 5,10-Methylenetetrahydrofolate + NADP+ <=> 5,10-Methenyltetrahydrofolate + NADPH (R01220, EC 1.5.1.5). Catalysed by methylenetetrahydrofolate dehydrogenase (NADP+) / methenyltetrahydrofolate cyclohydrolase: folD.
  (2R)-3-Sulfolactate <=> 3-Sulfopyruvate. (2R)-3-Sulfolactate + NAD+ <=> 3-Sulfopyruvate + NADH + H+ (R07136, EC 1.1.1.37). Catalysed by malate dehydrogenase: ASA1KI_03250.
  L-Ribulose 5-phosphate <=> D-Xylulose 5-phosphate (R05850, EC 5.1.3.4). Catalysed by L-ribulose-5-phosphate 4-epimerase: araD (ASA1KI_19230).
  D-Galacturonate <=> D-Tagaturonate (R01983, EC 5.3.1.12). Catalysed by glucuronate isomerase: uxaC (ASA1KI_10050).
  3-Oxopropanoate <=> Acetyl-CoA. 3-Oxopropanoate + CoA + NAD+ <=> Acetyl-CoA + CO2 + NADH + H+ (R00705, EC 1.2.1.18, 1.2.1.27). Catalysed by malonate-semialdehyde dehydrogenase (acetylating) / methylmalonate-semialdehyde dehydrogenase: mmsA (ASA1KI_17760).
  3-Oxopropanoate <=> Acetyl-CoA. 3-Oxopropanoate + CoA + NADP+ <=> Acetyl-CoA + CO2 + NADPH + H+ (R00706, EC 1.2.1.18). Catalysed by malonate-semialdehyde dehydrogenase (acetylating) / methylmalonate-semialdehyde dehydrogenase: mmsA.
  (Z)-But-2-ene-1,2,3-tricarboxylate <=> (2S,3R)-3-Hydroxybutane-1,2,3-tricarboxylate. (2S,3R)-3-Hydroxybutane-1,2,3-tricarboxylate <=> (Z)-But-2-ene-1,2,3-tricarboxylate + H2O (R04425, EC 4.2.1.99). Catalysed by aconitate hydratase A / 2-methylisocitrate dehydratase: acnA.
  Acetaldehyde <=> Acetate. Acetaldehyde + NAD+ + H2O <=> Acetate + NADH + H+ (R00710, EC 1.2.1.3). Catalysed by aldehyde dehydrogenase (NAD+): ASA1KI_10740.
  Glycolate <=> Glyoxylate. Glycolate + Oxygen <=> Glyoxylate + Hydrogen peroxide (R00475, EC 1.1.3.15). Catalysed by glycolate dehydrogenase FAD-binding subunit: ASA1KI_00930.
  Glycolate <=> Glyoxylate. Glycolate + Acceptor <=> Glyoxylate + Reduced acceptor (R00476, EC 1.1.99.14). Catalysed by glycolate dehydrogenase FAD-binding subunit: ASA1KI_00930.
  Pyruvate <=> Phosphoenolpyruvate. ATP + Pyruvate <=> ADP + Phosphoenolpyruvate (R00200, EC 2.7.1.40). Catalysed by pyruvate kinase: pyk (ASA1KI_39160).
  Pyruvate <=> Acetyl-CoA. Pyruvate + CoA + NAD+ <=> Acetyl-CoA + CO2 + NADH + H+ (R00209, EC 1.2.1.104). Catalysed by pyruvate dehydrogenase E1 component subunit alpha: pdhA (ASA1KI_18000); dihydrolipoyl dehydrogenase: lpdA_1 (ASA1KI_31500), lpdA_2 (ASA1KI_39520).
  L-Glutamate <=> L-Glutamine. 2 L-Glutamate + 2 Oxidized ferredoxin <=> L-Glutamine + 2-Oxoglutarate + 2 Reduced ferredoxin + 2 H+ (R00021, EC 1.4.7.1). Catalysed by glutamate synthase (ferredoxin): gltB (ASA1KI_07700).
  2-Oxoglutarate <=> Succinyl-CoA. 2-Oxoglutarate + CoA + NAD+ <=> Succinyl-CoA + CO2 + NADH + H+ (R08549, EC 1.2.1.105). Catalysed by dihydrolipoyl dehydrogenase: lpdA_1, lpdA_2; 2-oxoglutarate dehydrogenase E2 component (dihydrolipoamide succinyltransferase): odhB (ASA1KI_39510).
  L-Glutamate <=> L-Glutamyl-tRNA(Glu). tRNA(Glu) + L-Glutamate + ATP <=> L-Glutamyl-tRNA(Glu) + Diphosphate + AMP (R05578, EC 6.1.1.17). Catalysed by glutamyl-tRNA synthetase: gltX (ASA1KI_18130), gluQRS (ASA1KI_44330).
  L-Glutamyl-tRNA(Glu) <=> (S)-4-Amino-5-oxopentanoate. L-Glutamyl-tRNA(Glu) + NADPH + H+ <=> (S)-4-Amino-5-oxopentanoate + tRNA(Glu) + NADP+ (R04109, EC 1.2.1.70). Catalysed by glutamyl-tRNA reductase: hemA (ASA1KI_29870).
  (S)-4-Amino-5-oxopentanoate <=> 5-Aminolevulinate. 5-Aminolevulinate <=> (S)-4-Amino-5-oxopentanoate (R02272, EC 5.4.3.8). Catalysed by glutamate-1-semialdehyde 2,1-aminomutase: hemL (ASA1KI_33650).
  5-Aminolevulinate <=> Porphobilinogen. 2 5-Aminolevulinate <=> Porphobilinogen + 2 H2O (R00036, EC 4.2.1.24). Catalysed by porphobilinogen synthase: hemB (ASA1KI_33940).
  Hydroxymethylbilane <=> Uroporphyrinogen III. Hydroxymethylbilane <=> Uroporphyrinogen III + H2O (R03165, EC 4.2.1.75). Catalysed by uroporphyrinogen III methyltransferase / synthase: cobA (ASA1KI_34860).
  Uroporphyrinogen III <=> Precorrin 2. 2 S-Adenosyl-L-methionine + Uroporphyrinogen III <=> 2 S-Adenosyl-L-homocysteine + Precorrin 2 (R03194, EC 2.1.1.107). Catalysed by uroporphyrinogen III methyltransferase / synthase: cobA.
  3-Phospho-D-glycerate <=> 3-Phosphonooxypyruvate. 3-Phospho-D-glycerate + NAD+ <=> 3-Phosphonooxypyruvate + NADH + H+ (R01513, EC 1.1.1.95). Catalysed by D-3-phosphoglycerate dehydrogenase / 2-oxoglutarate reductase: ASA1KI_38620.
  D-Fructose 6-phosphate <=> D-Fructose 1,6-bisphosphate. Diphosphate + D-Fructose 6-phosphate <=> Orthophosphate + D-Fructose 1,6-bisphosphate (R00764, EC 2.7.1.90). Catalysed by ATP-dependent phosphofructokinase / diphosphate-dependent phosphofructokinase: ASA1KI_40390.
  D-Ribose 5-phosphate <=> 5-Phospho-alpha-D-ribose 1-diphosphate. ATP + D-Ribose 5-phosphate <=> AMP + 5-Phospho-alpha-D-ribose 1-diphosphate (R01049, EC 2.7.6.1). Catalysed by ribose-phosphate pyrophosphokinase: ASA1KI_19990.
  Glutaconyl-1-CoA <=> Crotonoyl-CoA. Glutaconyl-1-CoA <=> Crotonoyl-CoA + CO2 (R03028, EC 1.3.8.6, 7.2.4.5). Catalysed by carboxybiotin decarboxylase: ASA1KI_14590.
  Hydrogen sulfide + O-Acetyl-L-serine <=> Acetate + L-Cysteine. O-Acetyl-L-serine + Hydrogen sulfide <=> L-Cysteine + Acetate (R00897, EC 2.5.1.47). Catalysed by cysteine synthase: cysK (ASA1KI_36670).
  2-Phospho-D-glycerate <=> 3-Phospho-D-glycerate (R01518, EC 5.4.2.12). Catalysed by 2,3-bisphosphoglycerate-independent phosphoglycerate mutase: gpmI (ASA1KI_21890).
  alpha-D-Glucose 6-phosphate <=> beta-D-Fructose 6-phosphate (R02740, EC 5.3.1.9). Catalysed by glucose-6-phosphate isomerase: ASA1KI_31100.
  D-Gluconic acid <=> 6-Phospho-D-gluconate. ATP + D-Gluconic acid <=> ADP + 6-Phospho-D-gluconate (R01737, EC 2.7.1.12). Catalysed by gluconokinase: ASA1KI_16820.
  2-Dehydro-3-deoxy-D-gluconate <=> (4S)-4,6-Dihydroxy-2,5-dioxohexanoate. 2-Dehydro-3-deoxy-D-gluconate + NAD+ <=> (4S)-4,6-Dihydroxy-2,5-dioxohexanoate + NADH + H+ (R01542, EC 1.1.1.127). Catalysed by 2-dehydro-3-deoxy-D-gluconate 5-dehydrogenase: kduD (ASA1KI_15160).
  L-Aspartate 4-semialdehyde <=> (2S,4S)-4-Hydroxy-2,3,4,5-tetrahydrodipicolinate. L-Aspartate 4-semialdehyde + Pyruvate <=> (2S,4S)-4-Hydroxy-2,3,4,5-tetrahydrodipicolinate + H2O (R10147, EC 4.3.3.7). Catalysed by 4-hydroxy-tetrahydrodipicolinate synthase: ASA1KI_15730, dapA_1 (ASA1KI_30810), dapA_2 (ASA1KI_38040).
  Xanthine <=> Urate. Xanthine + NAD+ + H2O <=> Urate + NADH + H+ (R02103, EC 1.17.1.4). Catalysed by xanthine dehydrogenase YagR molybdenum-binding subunit: ASA1KI_02560.
  Urea <=> HCO3- + Ammonia. Urea + 2 H2O <=> HCO3- + 2 Ammonia (R13420, EC 3.5.1.5). Catalysed by urease subunit alpha: ureC (ASA1KI_00680).
  Ammonia <=> L-Glutamine. ATP + L-Glutamate + Ammonia <=> ADP + Orthophosphate + L-Glutamine (R00253, EC 6.3.1.2). Catalysed by glutamine synthetase: glnA (ASA1KI_25160).
  Acrylic acid <=> Acrylamide. Acrylic acid + Ammonia <=> Acrylamide + H2O (R05551, EC 3.5.1.4). Catalysed by amidase: ASA1KI_16200, ASA1KI_16250, ASA1KI_16280, ASA1KI_16290, ASA1KI_16480, ASA1KI_20430.
  D-Glucose 1-phosphate <=> UDP-glucose. UTP + D-Glucose 1-phosphate <=> Diphosphate + UDP-glucose (R00289, EC 2.7.7.9). Catalysed by UTP--glucose-1-phosphate uridylyltransferase: galU (ASA1KI_00440).
  O-Phospho-L-serine <=> L-Serine. O-Phospho-L-serine + H2O <=> L-Serine + Orthophosphate (R00582, EC 3.1.3.3). Catalysed by phosphoserine / homoserine phosphotransferase: thrH (ASA1KI_27600).
  D-Fructose <=> D-Fructose 1-phosphate. ATP + D-Fructose <=> ADP + D-Fructose 1-phosphate (R00866, EC 2.7.1.3). Catalysed by ketohexokinase: ASA1KI_12780, ASA1KI_38340.
  D-Fructose 1-phosphate <=> Glycerone phosphate. D-Fructose 1-phosphate <=> Glycerone phosphate + D-Glyceraldehyde (R02568, EC 4.1.2.13). Catalysed by fructose-bisphosphate aldolase, class II: fba.
  2,4,6/3,5-Pentahydroxycyclohexanone <=> 3D-3,5/4-Trihydroxycyclohexane-1,2-dione. 2,4,6/3,5-Pentahydroxycyclohexanone <=> 3D-3,5/4-Trihydroxycyclohexane-1,2-dione + H2O (R02782, EC 4.2.1.44). Catalysed by inosose dehydratase: iolE (ASA1KI_17780).
  3D-3,5/4-Trihydroxycyclohexane-1,2-dione <=> 5-Deoxy-D-glucuronate. 3D-3,5/4-Trihydroxycyclohexane-1,2-dione + H2O <=> 5-Deoxy-D-glucuronate (R08603, EC 3.7.1.22). Catalysed by 3D-(3,5/4)-trihydroxycyclohexane-1,2-dione acylhydrolase (decyclizing): iolD (ASA1KI_17790).
  D-Glucuronate <=> D-Fructuronate (R01482, EC 5.3.1.12). Catalysed by glucuronate isomerase: uxaC.
  Pyridoxamine <=> Pyridoxal. Pyridoxamine + H2O + Oxygen <=> Pyridoxal + Ammonia + Hydrogen peroxide (R01710, EC 1.4.3.5). Catalysed by pyridoxamine 5'-phosphate oxidase: pdxH (ASA1KI_05250).
  Pyridoxine <=> Pyridoxal. Pyridoxine + Oxygen <=> Pyridoxal + Hydrogen peroxide (R01711, EC 1.4.3.5). Catalysed by pyridoxamine 5'-phosphate oxidase: pdxH.
  L-Homoserine <=> O-Phospho-L-homoserine. ATP + L-Homoserine <=> ADP + O-Phospho-L-homoserine (R01771, EC 2.7.1.39). Catalysed by phosphoserine / homoserine phosphotransferase: thrH.
  O-Phospho-L-homoserine <=> L-Threonine. O-Phospho-L-homoserine + H2O <=> L-Threonine + Orthophosphate (R01466, EC 4.2.3.1). Catalysed by threonine synthase: thrC (ASA1KI_26970).
  L-Homoserine <=> O-Succinyl-L-homoserine. Succinyl-CoA + L-Homoserine <=> CoA + O-Succinyl-L-homoserine (R01777, EC 2.3.1.46). Catalysed by homoserine O-acetyltransferase/O-succinyltransferase: ASA1KI_08440.
  4-(4-Deoxy-alpha-D-gluc-4-enuronosyl)-D-galacturonate <=> 5-Dehydro-4-deoxy-D-glucuronate. 4-(4-Deoxy-alpha-D-gluc-4-enuronosyl)-D-galacturonate <=> 2 5-Dehydro-4-deoxy-D-glucuronate (R04382, EC 4.2.2.6). Catalysed by oligogalacturonide lyase: ASA1KI_10820.
  L-Rhamnose <=> L-Rhamnulose (R02437, EC 5.3.1.14). Catalysed by L-rhamnose isomerase: ASA1KI_38260.
  L-Rhamnulose <=> L-Rhamnulose 1-phosphate. ATP + L-Rhamnulose <=> ADP + L-Rhamnulose 1-phosphate (R03014, EC 2.7.1.5). Catalysed by rhamnulokinase: rhaB (ASA1KI_38250).
  LL-2,6-Diaminoheptanedioate <=> meso-2,6-Diaminoheptanedioate (R02735, EC 5.1.1.7). Catalysed by diaminopimelate epimerase: dapF (ASA1KI_33910).
  D-Allose 6-phosphate <=> D-Allulose 6-phosphate (R09030, EC 5.3.1.6). Catalysed by ribose 5-phosphate isomerase B: rpiB.
  N-Succinyl-LL-2,6-diaminoheptanedioate <=> N-Succinyl-2-L-amino-6-oxoheptanedioate. N-Succinyl-LL-2,6-diaminoheptanedioate + 2-Oxoglutarate <=> N-Succinyl-2-L-amino-6-oxoheptanedioate + L-Glutamate (R04475, EC 2.6.1.17). Catalysed by acetylornithine/N-succinyldiaminopimelate aminotransferase: ASA1KI_08220.
  Chloroacetaldehyde <=> Chloroacetic acid. Chloroacetaldehyde + NAD+ + H2O <=> Chloroacetic acid + NADH + H+ (R05286, EC 1.2.1.3). Catalysed by aldehyde dehydrogenase (NAD+): ASA1KI_10740.
  trans-3-Chloroallyl aldehyde <=> trans-3-Chloroacrylic acid. trans-3-Chloroallyl aldehyde + H2O <=> trans-3-Chloroacrylic acid + 2 H+ (R05237, EC 1.2.1.3). Catalysed by aldehyde dehydrogenase (NAD+): ASA1KI_10740.
  cis-3-Chloroallyl aldehyde <=> cis-3-Chloroacrylic acid. cis-3-Chloroallyl aldehyde + H2O <=> cis-3-Chloroacrylic acid + 2 H+ (R05238, EC 1.2.1.3). Catalysed by aldehyde dehydrogenase (NAD+): ASA1KI_10740.
  Urea-1-carboxylate <=> CO2. Urea-1-carboxylate + H2O <=> 2 CO2 + 2 Ammonia (R00005, EC 3.5.1.54). Catalysed by allophanate hydrolase: atzF (ASA1KI_00870).
  2-Phenylacetamide <=> Phenylacetic acid. 2-Phenylacetamide + H2O <=> Phenylacetic acid + Ammonia (R02540, EC 3.5.1.4). Catalysed by amidase: ASA1KI_16200, ASA1KI_16250, ASA1KI_16280, ASA1KI_16290, ASA1KI_16480, ASA1KI_20430.
  Benzamide <=> Benzoate. Benzamide + H2O <=> Benzoate + Ammonia (R05590, EC 3.5.1.4). Catalysed by amidase: ASA1KI_16200, ASA1KI_16250, ASA1KI_16280, ASA1KI_16290, ASA1KI_16480, ASA1KI_20430.
  scyllo-Inositol <=> 2,4,6/3,5-Pentahydroxycyclohexanone. scyllo-Inositol + NAD+ <=> 2,4,6/3,5-Pentahydroxycyclohexanone + NADH + H+ (R09953, EC 1.1.1.370). Catalysed by scyllo-inositol 2-dehydrogenase (NAD+): iolX (ASA1KI_17810).

This pathway is Microbial metabolism in diverse environments - Congregicoccus parvus.
KEGG pathway oba01120
Class: Pathway map

## Modules complete in this genome
  Pentose phosphate pathway, non-oxidative phase, fructose-6P => ribose-5P (M00007)
  Assimilatory sulfate reduction, sulfate => H2S (M00176)
  Phosphate acetyltransferase-acetate kinase pathway, acetyl-CoA => acetate (M00579)
  CAM (Crassulacean acid metabolism), dark (M00168)
